Fatty acid biosynthesis in Methylocystis bryophila
Subsystem of mbry_add_from_modelseed_3 (xinlia/BuildGEM), a genome-scale metabolic model of Methylocystis bryophila. It holds 44 reactions.
The model file names no subsystems; reactions are grouped by the subsystem or pathway that their identifiers have in BiGG, VMH, KEGG or MetaCyc, so a group may be only a fragment of its pathway.

- NAD + hexadecanoyl-acp <=> (2E)-Hexadecenoyl-[acp] + NADH + H+ in the cytosol. Hexadecanoyl-[acyl-carrier protein]:malonyl-CoA C-acyltransferase(decarboxylating, oxoacyl- and enoyl-reducing) (EC 1.3.1.9, 2.3.1.86), no gene assigned.
- 2 H+ + R-3-hydroxypalmitoyl-acyl-carrierprotein- <=> H2O + (2E)-Hexadecenoyl-[acp] in the cytosol. (3R)-3-Hydroxypalmitoyl-[acyl-carrier-protein] hydro-lyase (EC 2.3.1.85, 2.3.1.86, 4.2.1.61), no gene assigned.
- NADP + hexadecanoyl-acp <=> NADPH + H+ + (2E)-Hexadecenoyl-[acp] in the cytosol. Hexadecanoyl-[acyl-carrier protein:malonyl-CoA C-acyltransferase(decarboxylating, oxoacyl- and enoyl-reducing and thioester-hydrolysing) (EC 1.3.1.10, 2.3.1.85), no gene assigned.
- R-3-hydroxypalmitoyl-acyl-carrierprotein- + NADP + 2 H+ <=> NADPH + 3-oxohexadecanoyl-acp in the cytosol. (3R)-3-Hydroxypalmitoyl-[acyl-carrier-protein]:NADP+ oxidoreductase (EC 1.1.1.100, 2.3.1.85, 2.3.1.86), no gene assigned.
- NAD + Myristoyl-ACP <=> (2E)-Tetradecenoyl-[acp] + NADH + 2 H+ in the cytosol. Tetradecanoyl-[acyl-carrier protein]:malonyl-CoA C-acyltransferase(decarboxylating, oxoacyl- and enoyl-reducing) (EC 1.3.1.9, 2.3.1.86), no gene assigned.
- HMA <=> H2O + (2E)-Tetradecenoyl-[acp] in the cytosol. (3R)-3-Hydroxypalmitoyl-[acyl-carrier-protein] hydro-lyase (EC 2.3.1.85, 2.3.1.86, 4.2.1.59), no gene assigned.
- NADP + Myristoyl-ACP <=> NADPH + 2 H+ + (2E)-Tetradecenoyl-[acp] in the cytosol. Tetradecanoyl-[acyl-carrier protein]:malonyl-CoA C-acyltransferase(decarboxylating, oxoacyl- and enoyl-reducing and thioester-hydrolysing) (EC 1.3.1.10, 2.3.1.85), no gene assigned.
- HMA + NADP <=> NADPH + 3-oxotetradecanoyl-acp in the cytosol. (3R)-3-Hydroxytetradecanoyl-[acyl-carrier-protein]:NADP+ oxidoreductase (EC 1.1.1.100, 2.3.1.85, 2.3.1.86), no gene assigned.
- NAD + Dodecanoyl-ACP <=> (2E)-Dodecenoyl-[acp] + NADH + 2 H+ in the cytosol. Dodecanoyl-[acyl-carrier protein]:malonyl-CoA C-acyltransferase(decarboxylating, oxoacyl- and enoyl-reducing) (EC 1.3.1.9, 2.3.1.86), no gene assigned.
- D-3-Hydroxydodecanoyl-[acp] <=> H2O + (2E)-Dodecenoyl-[acp] in the cytosol. (3R)-3-Hydroxybutanoyl-[acyl-carrier-protein] hydro-lyase (EC 2.3.1.85, 2.3.1.86, 4.2.1.58), no gene assigned.
- NADP + Dodecanoyl-ACP <=> NADPH + 2 H+ + (2E)-Dodecenoyl-[acp] in the cytosol. Dodecanoyl-[acyl-carrier protein]: malonyl-CoA C-acyltransferase(decarboxylating, oxoacyl- and enoyl-reducing and thioester-hydrolysing) (EC 1.3.1.10, 1.3.1.39, 2.3.1.85), no gene assigned.
- D-3-Hydroxydodecanoyl-[acp] + NADP <=> NADPH + 3-oxododecanoyl-acp in the cytosol. (3R)-3-Hydroxydodecanoyl-[acyl-carrier-protein]:NADP+ oxidoreductase (EC 1.1.1.100, 2.3.1.85, 2.3.1.86), no gene assigned.
- NAD + Decanoyl-ACP <=> (2E)-Decenoyl-[acp] + NADH + 2 H+ in the cytosol. Decanoyl-[acyl-carrier protein]:malonyl-CoA C-acyltransferase(decarboxylating, oxoacyl- and enoyl-reducing) (EC 1.3.1.9, 2.3.1.86), no gene assigned.
- (R)-3-Hydroxydecanoyl-[acyl-carrier protein] <=> H2O + H+ + (2E)-Decenoyl-[acp] in the cytosol. (3R)-3-Hydroxybutanoyl-[acyl-carrier-protein] hydro-lyase (EC 2.3.1.85, 2.3.1.86, 4.2.1.58), no gene assigned.
- (2E)-Decenoyl-[acp] <=> cis-3-Decenoyl-[acyl-carrier protein] in the cytosol. decenoyl-[acyl-carrier-protein] delta2-trans-delta3-cis-isomerase (EC 5.3.3.14), no gene assigned.
- NADP + Decanoyl-ACP <=> NADPH + 2 H+ + (2E)-Decenoyl-[acp] in the cytosol. Decanoyl-[acyl-carrier protein]:malonyl-CoA C-acyltransferase(decarboxylating, oxoacyl- and enoyl-reducing and thioester-hydrolysing) (EC 1.3.1.10, 2.3.1.85), no gene assigned.
- (R)-3-Hydroxydecanoyl-[acyl-carrier protein] + NADP <=> NADPH + H+ + 3-oxodecanoyl-acp in the cytosol. (3R)-3-Hydroxydecanoyl-[acyl-carrier-protein]:NADP+ oxidoreductase (EC 1.1.1.100, 2.3.1.85, 2.3.1.86), no gene assigned.
- NAD + Octanoyl-ACP <=> (2E)-Octenoyl-[acp] + NADH + H+ in the cytosol. Octanoyl-[acyl-carrier protein]:malonyl-CoA C-acyltransferase(decarboxylating, oxoacyl- and enoyl-reducing) (EC 1.3.1.9, 2.3.1.86), no gene assigned.
- (R)-3-Hydroxyoctanoyl-[acyl-carrier protein] <=> H2O + (2E)-Octenoyl-[acp] in the cytosol. (3R)-3-Hydroxybutanoyl-[acyl-carrier-protein] hydro-lyase (EC 2.3.1.85, 2.3.1.86, 4.2.1.58), no gene assigned.
- NADP + Octanoyl-ACP <=> NADPH + H+ + (2E)-Octenoyl-[acp] in the cytosol. Octanoyl-[acyl-carrier protein]:malonyl-CoA C-acyltransferase(decarboxylating, oxoacyl- and enoyl-reducing and thioester-hydrolysing) (EC 1.3.1.10, 1.3.1.39, 2.3.1.85), no gene assigned.
- (R)-3-Hydroxyoctanoyl-[acyl-carrier protein] + NADP <=> NADPH + H+ + 3-oxooctanoyl-acp in the cytosol. (3R)-3-Hydroxyoctanoyl-[acyl-carrier-protein]:NADP+ oxidoreductase (EC 1.1.1.100, 2.3.1.85, 2.3.1.86), no gene assigned.
- NAD + Hexanoyl-ACP <=> (2E)-Hexenoyl-[acp] + NADH + H+ in the cytosol. Hexanoyl-[acyl-carrier protein]:malonyl-CoA C-acyltransferase(decarboxylating, oxoacyl- and enoyl-reducing) (EC 1.3.1.9, 2.3.1.86), no gene assigned.
- D-3-Hydroxyhexanoyl-[acp] <=> H2O + (2E)-Hexenoyl-[acp] in the cytosol. (3R)-3-Hydroxybutanoyl-[acyl-carrier-protein] hydro-lyase (EC 2.3.1.85, 2.3.1.86, 4.2.1.58), no gene assigned.
- NADP + Hexanoyl-ACP <=> NADPH + H+ + (2E)-Hexenoyl-[acp] in the cytosol. Hexanoyl-[acyl-carrier protein]:oxoacyl- and enoyl-reducing and thioester-hydrolysing) (EC 1.3.1.10, 1.3.1.39, 2.3.1.85), no gene assigned.
- D-3-Hydroxyhexanoyl-[acp] + NADP <=> NADPH + 3-Oxohexanoyl-[acp] in the cytosol. (3R)-3-Hydroxyhexanoyl-[acyl-carrier-protein]:NADP+ oxidoreductase (EC 1.1.1.100, 2.3.1.85, 2.3.1.86), no gene assigned.
- NAD + Butyryl-ACP <=> But-2-enoyl-[acyl-carrier protein] + NADH + 2 H+ in the cytosol. Butyryl-[acyl-carrier protein]:malonyl-CoA C-acyltransferase(decarboxylating, oxoacyl- and enoyl-reducing) (EC 1.3.1.9, 2.3.1.86), no gene assigned.
- (R)-3-Hydroxybutanoyl-[acyl-carrier protein] <=> H2O + But-2-enoyl-[acyl-carrier protein] in the cytosol. (3R)-3-Hydroxybutanoyl-[acyl-carrier-protein] hydro-lyase (EC 4.2.1.58), no gene assigned.
- NADP + Butyryl-ACP <=> NADPH + 2 H+ + But-2-enoyl-[acyl-carrier protein] in the cytosol. Butyryl-[acyl-carrier protein]:malonyl-CoA C-acyltransferase(decarboxylating, oxoacyl- and enoyl-reducing and thioester-hydrolysing) (EC 1.3.1.10), no gene assigned.
- NADP + (R)-3-Hydroxybutanoyl-[acyl-carrier protein] <=> Acetoacetyl-ACP + NADPH in the cytosol. (3R)-3-Hydroxybutanoyl-[acyl-carrier protein]:NADP+ oxidoreductase (EC 1.1.1.100, 2.3.1.85, 2.3.1.86), no gene assigned.
- H2CO3 + ATP + Acetyl-CoA <=> ADP + Phosphate + H+ + Malonyl-CoA in the cytosol. Acetyl-CoA:carbon-dioxide ligase (ADP-forming) (EC 6.4.1.2), no gene assigned.
- Malonyl-CoA + H+ + ACP => CoA + Malonyl-acyl-carrierprotein- in the cytosol. Malonyl-CoA:[acyl-carrier-protein] S-malonyltransferase (EC 2.3.1.39, 2.3.1.85, 2.3.1.86), no gene assigned.
- hexadecanoyl-acp + Malonyl-acyl-carrierprotein- + H+ => ACP + 3-Oxostearoyl-[acp] + CO2 in the cytosol. 3oxoacyl-acp synthase (c18:0) (EC 2.3.1.-, 2.3.1.179, 2.3.1.41), no gene assigned.
- NADPH + H+ + 3-Oxostearoyl-[acp] <=> NADP + 3-Hydroxystearoyl-[acp] in the cytosol. 3oxoacyl-acp reductase (c18:0) (EC 1.1.1.100), no gene assigned.
- 3-Hydroxystearoyl-[acp] <=> H2O + (2E)-Octadecenoyl-[acp] in the cytosol. 3hydroxyacyl-acp dehydratase (c18:0) (EC 4.2.1.-), no gene assigned.
- (2E)-Octadecenoyl-[acp] + NADH + H+ <=> Stearoyl-[acyl-carrier protein] + NAD in the cytosol. rxn07579 (EC 1.3.1.-, 1.3.1.9), no gene assigned.
- Myristoyl-ACP + Malonyl-acyl-carrierprotein- => 3-oxohexadecanoyl-acp + CO2 + ACP in the cytosol. Tetradecanoyl-[acyl-carrier protein]:malonyl-[acyl-carrier-protein] C-acyltransferase (decarboxylating) (EC 2.3.1.179, 2.3.1.180, 2.3.1.41), no gene assigned.
- Dodecanoyl-ACP + Malonyl-acyl-carrierprotein- => 3-oxotetradecanoyl-acp + CO2 + ACP in the cytosol. dodecanoyl-[acyl-carrier-protein]:malonyl-[acyl-carrier-protein] C-acyltransferase (decarboxylating) (EC 2.3.1.179, 2.3.1.180, 2.3.1.41), no gene assigned.
- Decanoyl-ACP + Malonyl-acyl-carrierprotein- => 3-oxododecanoyl-acp + CO2 + ACP in the cytosol. Decanoyl-[acyl-carrier protein]:malonyl-[acyl-carrier-protein] C-acyltransferase (decarboxylating) (EC 2.3.1.179, 2.3.1.180, 2.3.1.41), no gene assigned.
- Octanoyl-ACP + Malonyl-acyl-carrierprotein- => 3-oxodecanoyl-acp + CO2 + ACP in the cytosol. Octanoyl-[acyl-carrier protein]:malonyl-[acyl-carrier-protein] C-acyltransferase (decarboxylating) (EC 2.3.1.179, 2.3.1.180, 2.3.1.41), no gene assigned.
- Hexanoyl-ACP + H+ + Malonyl-acyl-carrierprotein- => 3-oxooctanoyl-acp + CO2 + ACP in the cytosol. hexanoyl-[acyl-carrier protein]:malonyl-[acyl-carrier-protein] C-acyltransferase (decarboxylating) (EC 2.3.1.179, 2.3.1.180, 2.3.1.41), no gene assigned.
- Butyryl-ACP + Malonyl-acyl-carrierprotein- => 3-Oxohexanoyl-[acp] + CO2 + ACP in the cytosol. butyryl-[acyl-carrier protein]:malonyl-[acyl-carrier-protein] C-acyltransferase (decarboxylating) (EC 2.3.1.179, 2.3.1.180, 2.3.1.41), no gene assigned.
- Acetyl-ACP + Malonyl-acyl-carrierprotein- => CO2 + Acetoacetyl-ACP + ACP in the cytosol. Acyl-[acyl-carrier-protein]:malonyl-[acyl-carrier-protein] C-acyltransferase (decarboxylating) (EC 2.3.1.179, 2.3.1.180, 2.3.1.41), no gene assigned.
- Acetyl-CoA + Malonyl-acyl-carrierprotein- => CoA + CO2 + Acetoacetyl-ACP in the cytosol. FabH (EC 2.3.1.180), no gene assigned.
- Palmitate + ATP + CoA => Palmitoyl-CoA + PPi + AMP + H+ in the cytosol. Palmitate:CoA ligase (AMP-forming) (EC 6.2.1.3), no gene assigned.